Aminobenzoate degradation in Helicobacter pylori J99
Subsystem of 85963.7 (emmamglass/Bacterial_Pathogens_GENRE_Database), a genome-scale metabolic model of Helicobacter pylori J99. It holds 4 reactions and 5 genes.
The model file names no subsystems; reactions are grouped by the subsystem or pathway that their identifiers have in BiGG, VMH, KEGG or MetaCyc, so a group may be only a fragment of its pathway.
Identifiers like kol:Kole_0583 are KEGG genes, often of other species, which seem to stand in for this genome's matching genes.

1. Benzoyl phosphate phosphohydrolase, EC 3.6.1.7
   Benzoyl phosphate + H2O => Benzoate + Phosphate + H+  (cytosol)
   Genes: kol:Kole_0583

2. Acylamide aminohydrolase, EC 3.5.1.4
   Benzamide + H2O => NH3 + Benzoate  (cytosol)
   Genes: vei:Veis_0353 or hpj:jhp_0279

3. vanillin:NAD oxidoreductase, EC 1.2.1.67
   Vanillin + H2O + NAD <=> Vanillate + NADH + 2 H+  (cytosol)
   Genes: phr:C6569_00880

4. 4-Hydroxybenzoate Carboxy-Lyase (Phenol-Forming), EC 4.1.1.61
   4-Hydroxybenzoate + H+ => Phenol + CO2  (cytosol)
   Genes: hpj:jhp_1369

Genes: kol:Kole_0583, vei:Veis_0353, hpj:jhp_0279, phr:C6569_00880, hpj:jhp_1369